Thiamine Pyrophosphate Biosynthesis (SMP0471199)

Organism: Fusobacterium nucleatum subsp. animalis 4_8
Category: Metabolite Pathway / Metabolic
Propagated by homology from SMP0002042

Description:
The biosynthesis of thiamin begins with a PRPP being degraded by reacting with a water molecule and an L-glutamine through a amidophosphoribosyl transferase resulting in the release of an L-glutamate, a diphosphate and a 5-phospho-beta-d-ribosylamine(PRA). The latter compound, PRA, is further degrade through a phosphoribosylamine glycine ligase by reacting with a glycine and an ATP. This reaction results in the release of a hydrogen ion, an ADP, a phosphate and a N1-(5-phospho-beta-d-ribosyl)glycinamide(GAR). GAR can be metabolized by two different phosphoribosylglycinamide formyltransferase. GAR reacts with a N10-formyl tetrahydrofolate, in this case 10-formyl-tetrahydrofolate mono-L-glutamate, through a phosphoribosylglycinamide formyltransferase 1 resulting in the release of a hydroge ion, a tetrahydrofolate and a N2-formyl-N1-(5-phospho-Beta-D-ribosyl)glycinamide(FGAR). On the other hand, GAR can react with a formate and an ATP molecule through a phosphoribosylglycinamide formyltransferase 2 resulting in a release of a ADP, a phosphate, a hydrogen ion and a FGAR. The FGAR compound gets degraded by interacting with a water molecule, an L-glutamine and an ATP molecule thorugh a phosphoribosylformylglycinamide synthase resulting in the release of a L-glutamate, a phosphate, an ADP molecule, a hydrogen ion and a 2-(formamido)-N1-(5-phopho-Beta-D-ribosyl)acetamidine (FGAM). This compound is further degraded by reacting with an ATP molecule through a phosphoribosylformylglycinamide cyclo-ligase resulting in the release of a phosphate, an ADP, a hydrogen ion and a 5-amino-1-(5-phospho-beta-d-ribosyl)imidazole (AIR). The AIR molecule is degraded by reacting with a S-adenosyl-L-methionine through a HMP-P synthase resulting in the release of 3 hydrogen ions, a carbon monoxide, a formate molecule, L-methionine, 5'-deoxyadenosine and 4- amino-2-methyl-5-phophomethylpyrimidine (HMP-P). This resulting compound is phosphorylated thorugh a ATP driven phosphohydroxymethylpyrimidine kinase resulting in the release of an ADP and 4-amino-2-methyl-5-diphosphomethylpyrimidine (HMP-PP). The resulting compound interacts with a thiazole tautomer and 2 hydrogen ion through a Thiamine phosphate synthase resulting in the release of a pyrophosphate, a carbon dioxide molecule and Thiamin phosphate. This compound is phosphorylated through an ATP driven thiamin monophosphate kinase resulting in a release of an ADP and a thiamin diphosphate.